One subsystem of 521097.5 (emmamglass/PATHGENN), a genome-scale metabolic model of Capnocytophaga ochracea DSM 7271: 52 reactions and 42 genes.
The model file names no subsystems; reactions are grouped by the subsystem or pathway that their identifiers have in BiGG, VMH, KEGG or MetaCyc, so a group may be only a fragment of its pathway.
Identifiers like coc:Coch_0285 are KEGG genes, often of other species, which seem to stand in for this genome's matching genes.

reaction | equation | compartment | EC | gene rule | PMID
Dutp Pyrophosphatase | dUTP + H2O => dUMP + PPi + 2 H+ | cytosol | 3.6.1.19, 3.6.1.23 | coc:Coch_0285 or coc:Coch_0751 or coc:Coch_0174 | -
5'-Nucleotidase (Dump) | H2O + dUMP => Deoxyuridine + Phosphate | cytosol | 3.1.3.5 | coc:Coch_1351 or rai:RA0C_0648 or coc:Coch_1793 or mdv:C5Q96_06450 or ibu:IB211_02953c | -
deoxyuridine:orthophosphate 2-deoxy-D-ribosyltransferase | Phosphate + Deoxyuridine <=> deoxyribose-1-phosphate + Uracil | cytosol | 2.4.2.1, 2.4.2.23, 2.4.2.3 | coc:Coch_1827 or coc:Coch_1936 | -
UMP diphosphorylase | Uracil + PRPP => PPi + H+ + UMP | cytosol | 2.4.2.9 | coc:Coch_0169 or coc:Coch_1187 or coc:Coch_2121 | -
Ump Kinase | UMP + ATP + H+ <=> UDP + ADP | cytosol | 2.7.4.14, 2.7.4.22, 2.7.4.4 | coc:Coch_1897 or coc:Coch_1409 | -
Rxnqt-4150 | H2O + UMP => Uridine + Phosphate | cytosol | 3.1.3.5 | coc:Coch_1351 or rai:RA0C_0648 or coc:Coch_1793 or mdv:C5Q96_06450 or ibu:IB211_02953c | -
Uridine:Phosphate Alpha-D-Ribosyltransferase | Phosphate + Uridine <=> Uracil + Ribose 1-phosphate | cytosol | 2.4.2.2, 2.4.2.3 | coc:Coch_1827 | -
5,6-Dihydrouracil:NAD+ oxidoreductase | Hydrouracil + NAD <=> NADH + H+ + Uracil | cytosol | 1.3.1.1 | gmc:GY4MC1_2335 | -
ATP:uridine 5'-phosphotransferase | ATP + Uridine <=> ADP + H+ + UMP | cytosol | 2.7.1.48 | tlt:OCC_10494 or coc:Coch_2005 | -
ITP:uridine 5'-phosphotransferase | ITP + Uridine <=> IDP + H+ + UMP | cytosol | 2.7.1.48 | coc:Coch_2005 | -
ITP:cytidine 5'-phosphotransferase | ITP + Cytidine <=> CMP + H+ + IDP | cytosol | 2.7.1.48 | coc:Coch_2005 | -
dUTP:uridine 5'-phosphotransferase | Uridine + dUTP <=> dUDP + H+ + UMP | cytosol | 2.7.1.48 | coc:Coch_2005 | -
dGTP:uridine 5'-phosphotransferase | dGTP + Uridine <=> H+ + UMP + dGDP | cytosol | 2.7.1.48 | coc:Coch_2005 | -
GTP:uridine 5'-phosphotransferase | GTP + Uridine <=> GDP + H+ + UMP | cytosol | 2.7.1.48 | coc:Coch_2005 | -
UTP:uridine 5'-phosphotransferase | UTP + Uridine <=> UDP + H+ + UMP | cytosol | 2.7.1.48 | coc:Coch_2005 | -
dCTP:uridine 5'-phosphotransferase | Uridine + dCTP <=> H+ + UMP + dCDP | cytosol | 2.7.1.48 | coc:Coch_2005 | -
dTTP:uridine 5'-phosphotransferase | Uridine + TTP <=> H+ + UMP + dTDP | cytosol | 2.7.1.48 | coc:Coch_2005 | -
dATP:uridine 5'-phosphotransferase | dATP + Uridine <=> H+ + UMP + dADP | cytosol | 2.7.1.48 | coc:Coch_2005 | -
dATP:cytidine 5'-phosphotransferase | dATP + Cytidine <=> CMP + H+ + dADP | cytosol | 2.7.1.48 | coc:Coch_2005 | -
dTTP:cytidine 5'-phosphotransferase | TTP + Cytidine <=> dTDP + CMP + H+ | cytosol | 2.7.1.48 | coc:Coch_2005 | -
dCTP:cytidine 5'-phosphotransferase | dCTP + Cytidine <=> dCDP + CMP + H+ | cytosol | 2.7.1.48 | coc:Coch_2005 | -
2'-Deoxycytidine diphosphate:oxidized-thioredoxin 2'-oxidoreductase | CDP + trdrd <=> H2O + dCDP + trdox | cytosol | 1.17.4.1 | coc:Coch_1963 or coc:Coch_1205 | -
Cytidylate Kinase | ATP + H+ + dCMP <=> ADP + dCDP | cytosol | 2.7.4.14, 2.7.4.25 | coc:Coch_1409 | -
Thioredoxin Reductase (Nadph) | trdox + NADPH + H+ <=> trdrd + NADP | cytosol | 1.6.4.5, 1.8.1.9 | camr:CAQ16704_0910 or req:REQ_25220 or coc:Coch_1354 or sphe:GFH32_17950 or coc:Coch_0144 or dpb:BABL1_gene_827 | -
2'-Deoxyuridine 5'-diphosphate:oxidized-thioredoxin | UDP + trdrd <=> H2O + dUDP + trdox | cytosol | 1.17.4.1 | coc:Coch_1963 or coc:Coch_1205 | -
dUTP:cytidine 5'-phosphotransferase | dUTP + Cytidine <=> CMP + H+ + dUDP | cytosol | 2.7.1.48 | coc:Coch_2005 | -
dGTP:cytidine 5'-phosphotransferase | dGTP + Cytidine <=> CMP + H+ + dGDP | cytosol | 2.7.1.48 | coc:Coch_2005 | -
Cytidine Deaminase | H2O + H+ + Cytidine <=> NH3 + Uridine | cytosol | 3.5.4.5 | coc:Coch_1634 | -
Deoxycytidine aminohydrolase | H2O + H+ + Deoxycytidine <=> NH3 + Deoxyuridine | cytosol | 3.5.4.14, 3.5.4.5 | coc:Coch_1634 | -
ATP:deoxyuridine 5'-phosphotransferase | ATP + Deoxyuridine <=> ADP + H+ + dUMP | cytosol | 2.7.1.21 | coc:Coch_1329 | -
Dcmp Aminohydrolase | H2O + H+ + dCMP <=> NH3 + dUMP | cytosol | 3.5.4.12 | coc:Coch_1376 | -
5,10-Methylenetetrahydrofolate:dUMP C-methyltransferase | 5-10-Methylenetetrahydrofolate + dUMP => dTMP + Dihydrofolate | cytosol | 2.1.1.45 | coc:Coch_1242 | -
5'-nucleotidase (dTMP) | dTMP + H2O => Thymidine + Phosphate | cytosol | 3.1.3.35, 3.1.3.5 | coc:Coch_1351 or rai:RA0C_0648 or coc:Coch_1793 or mdv:C5Q96_06450 or ibu:IB211_02953c | -
ATP:thymidine 5'-phosphotransferase | Thymidine + ATP <=> dTMP + ADP + H+ | cytosol | 2.7.1.21 | coc:Coch_1329 | -
ATP:dTMP phosphotransferase | ATP + H+ + dTMP => ADP + dTDP | cytosol | 2.7.4.12, 2.7.4.13, 2.7.4.9 | - | -
Cytidine-5'-Monophosphate Phosphohydrolase | H2O + CMP => Cytidine + Phosphate | cytosol | 3.1.3.5, 3.1.3.91 | coc:Coch_1351 or rai:RA0C_0648 or coc:Coch_1793 or mdv:C5Q96_06450 or ibu:IB211_02953c | -
ATP:cytidine 5'-phosphotransferase | ATP + Cytidine <=> ADP + CMP + H+ | cytosol | 2.7.1.-, 2.7.1.213, 2.7.1.48 | tlt:OCC_10494 or coc:Coch_2005 | -
UTP:cytidine 5'-phosphotransferase | UTP + Cytidine <=> UDP + CMP + H+ | cytosol | 2.7.1.48 | coc:Coch_2005 | -
GTP:cytidine 5'-phosphotransferase | GTP + Cytidine <=> GDP + CMP + H+ | cytosol | 2.7.1.-, 2.7.1.48 | coc:Coch_2005 | -
OPRT | Orotidylic acid + PPi + H+ <=> Orotate + PRPP | cytosol | 2.4.2.10 | coc:Coch_1652 | -
(S)-dihydroorotate:quinone oxidoreductase | S-Dihydroorotate + Chinone <=> Orotate + Quinol | cytosol | 1.3.5.2 | coc:Coch_2166 | -
ODCase | H+ + Orotidylic acid => CO2 + UMP | cytosol | 4.1.1.23 | coc:Coch_1970 | -
5,6-Dihydrothymine:NAD+ oxidoreductase | Dihydrothymine + NAD <=> Thymine + NADH + H+ | cytosol | 1.3.1.1 | gmc:GY4MC1_2335 | -
CARBPSYN-RXN | H2O + 2 ATP + L-Glutamine + H2CO3 => 2 ADP + Phosphate + L-Glutamate + 2 H+ + Carbamoylphosphate | cytosol | 6.3.5.5 | coc:Coch_0275 or coc:Coch_1886 or haxi:HAALTHF_04080n | -
ASPCARBTRANS-RXN | Carbamoylphosphate + L-Aspartate => N-Carbamoyl-L-aspartate + Phosphate + H+ | cytosol | 2.1.3.2 | coc:Coch_0370 | -
Dihydroorotase | H+ + N-Carbamoyl-L-aspartate <=> S-Dihydroorotate + H2O | cytosol | 3.5.2.3 | coc:Coch_0093 or coc:Coch_0610 | -
Cytidylate Kinase | ATP + CMP + H+ <=> ADP + CDP | cytosol | 2.7.4.14, 2.7.4.25 | coc:Coch_1409 | -
3-Hydroxypropionate:Nadp+ Oxidoreductase | Hydracrylic acid + NADP <=> 3-Oxopropanoate + NADPH + H+ | cytosol | 1.1.1.-, 1.1.1.298 | col:AM608_09040 | -
CTP synthase | H2O + ATP + L-Glutamine + UTP => ADP + Phosphate + L-Glutamate + CTP + 2 H+ | cytosol | 6.3.4.2 | coc:Coch_0157 | -
Utp:Ammonia Ligase (Adp-Forming) | ATP + NH3 + UTP => ADP + Phosphate + CTP + 2 H+ | cytosol | 6.3.4.2 | coc:Coch_0157 | -
5'-Nucleotidase (Dcmp) | dCMP + H2O => Deoxycytidine + Phosphate | cytosol | 3.1.3.-, 3.1.3.5 | coc:Coch_1351 or rai:RA0C_0648 or coc:Coch_1793 or mdv:C5Q96_06450 or ibu:IB211_02953c | -
ATP:deoxycitidine 5'-phosphotransferase | ATP + Deoxycytidine <=> ADP + H+ + dCMP | cytosol | 2.7.1.145, 2.7.1.74 | coc:Coch_1627 or tlt:OCC_10494 | -

Subsystem: Pyrimidine metabolism